Threonine and Lysine Metabolism in Pseudomonas aeruginosa PAO1
Subsystem of pair5_40-250GAP (csiro/PLUM), a genome-scale metabolic model of Pseudomonas aeruginosa PAO1. It holds 12 reactions and 15 genes.
The model file names no subsystems; reactions are grouped by the subsystem or pathway that their identifiers have in BiGG, VMH, KEGG or MetaCyc, so a group may be only a fragment of its pathway.

1. aspartate kinase (ASPK), EC 2.7.2.4
   L-Aspartate + ATP <-> 4-Phospho-L-aspartate + ADP  (cytosol)
   Genes: lysC [PA0904]

2. aspartate-semialdehyde dehydrogenase (ASAD), EC 1.2.1.11
   L-Aspartate 4-semialdehyde + NADP+ + Phosphate <-> 4-Phospho-L-aspartate + H+ + NADPH  (cytosol)
   Genes: PA3116 or asd [PA3117]

3. dihydrodipicolinate reductase (NADPH) (DHDPRy), EC 1.3.1.26
   2,3-Dihydrodipicolinate + H+ + NADPH -> NADP+ + 2,3,4,5-Tetrahydrodipicolinate  (cytosol)
   Genes: dapB [PA4759]

4. tetrahydropicolinate succinylase (THDPS), EC 2.3.1.117
   H2O + Succinyl-CoA + 2,3,4,5-Tetrahydrodipicolinate -> CoA + N-Succinyl-2-L-amino-6-oxoheptanedioate  (cytosol)
   Genes: dapD [PA3666]

5. succinyldiaminopimelate transaminase (SDPTA), EC 2.6.1.17
   2-Oxoglutarate + N-Succinyl-LL-2,6-diaminoheptanedioate <-> L-Glutamate + N-Succinyl-2-L-amino-6-oxoheptanedioate  (cytosol)
   Genes: PA3659

6. homoserine dehydrogenase (NADPH) (HSDy), EC 1.1.1.3
   L-Homoserine + NADP+ <-> L-Aspartate 4-semialdehyde + H+ + NADPH  (cytosol)
   Genes: hom [PA3736]

7. homoserine kinase (HSK), EC 2.7.1.39
   ATP + L-Homoserine -> ADP + H+ + O-Phospho-L-homoserine  (cytosol)
   Genes: thrB [PA5495] or thrH [PA1757]

8. threonine synthase (THRS), EC 4.2.3.1
   H2O + O-Phospho-L-homoserine -> Phosphate + L-Threonine  (cytosol)
   Genes: thrC [PA3735]

9. threonine aldolase (THRA), EC 4.1.2.48, 4.1.2.5
   L-Threonine <-> Acetaldehyde + Glycine  (cytosol)
   Genes: ltaA [PA5413] or PA0902

10. lysine decarboxylase (LYSDC), EC 4.1.1.18
   H+ + L-Lysine -> 1,5-Diaminopentane + CO2  (cytosol)
   Genes: ldcA [PA1818]

11. succinyl-diaminopimelate desuccinylase (SDPDS), EC 3.5.1.18
   H2O + N-Succinyl-LL-2,6-diaminoheptanedioate -> LL-2,6-Diaminoheptanedioate + Succinate  (cytosol)
   Genes: dapE [PA1162]

12. diaminopimelate epimerase (DAPE), EC 5.1.1.7
   LL-2,6-Diaminoheptanedioate <-> meso-2,6-Diaminoheptanedioate  (cytosol)
   Genes: dapF [PA5278]

Genes: PA3116, asd, lysC, dapF, dapB, hom, thrB, thrH, ldcA, dapE, PA3659, dapD, ltaA, PA0902, thrC